One carbon pool by folate in Corynebacterium callunae DSM 20147
Subsystem of KBase model GCF_000344785.1, a genome-scale metabolic model of Corynebacterium callunae DSM 20147. It holds 7 reactions and 4 genes.
The model file names no subsystems; reactions are grouped by the subsystem or pathway that their identifiers have in BiGG, VMH, KEGG or MetaCyc, so a group may be only a fragment of its pathway.

1. 5-methyltetrahydrofolate:NADP+ oxidoreductase (rxn00910_c0), EC 1.5.1.20
   NADP + 5-Methyltetrahydrofolate <=> NADPH + H+ + 5-10-Methylenetetrahydrofolate  (cytosol)
   Genes: H924_RS09240

2. 5,10-methylenetetrahydrofolate:NADP+ oxidoreductase (rxn00907_c0), EC 1.5.1.5
   NADP + 5-10-Methylenetetrahydrofolate <=> NADPH + 5-10-Methenyltetrahydrofolate  (cytosol)
   Genes: H924_RS03070

3. 5,10-Methenyltetrahydrofolate 5-hydrolase(decyclizing) (rxn01211_c0), EC 3.5.4.9
   H2O + 5-10-Methenyltetrahydrofolate <=> H+ + 10-Formyltetrahydrofolate  (cytosol)
   Genes: H924_RS03070

4. 5-methyltetrahydrofolate:NAD+ oxidoreductase (rxn04954_c0), EC 1.5.1.20
   NAD + 5-Methyltetrahydrofolate <=> NADH + H+ + 5-10-Methylenetetrahydrofolate  (cytosol)
   Genes: H924_RS09240

5. 5-Formyltetrahydrofolate cyclo-ligase (ADP-forming) (rxn01653_c0), EC 6.3.3.2
   ATP + 5-Formyltetrahydrofolate => ADP + Phosphate + 5-10-Methenyltetrahydrofolate  (cytosol)
   Genes: H924_RS04260

6. 5,6,7,8-Tetrahydrofolate:NADP+ oxidoreductase (rxn00686_c0), EC 1.5.1.3
   NADP + Tetrahydrofolate <=> NADPH + H+ + Dihydrofolate  (cytosol)
   Genes: H924_RS04100

7. Dihydrofolate:NADP+ oxidoreductase (rxn01602_c0), EC 1.5.1.3
   NADP + Dihydrofolate <=> NADPH + H+ + Folate  (cytosol)
   Genes: H924_RS04100